One subsystem of AGORA2 Clostridium butyricum DSM 10702, a genome-scale metabolic model of Clostridium butyricum DSM 10702, version 2.01: 5 reactions and 8 genes.

1. 8-amino-7-oxononanoate synthase, EC 2.3.1.47
   L-alanine + H+ + Pimeloyl-CoA <-> 8-Amino-7-oxononanoate + CO2 + CoA  (cytosol)

2. adenosylmethionine-8-amino-7-oxononanoate transaminase, EC 2.6.1.62
   8-Amino-7-oxononanoate + S-Adenosyl-L-methionine <-> S-Adenosyl-4-methylthio-2-oxobutanoate + 7,8-Diaminononanoate  (cytosol)
   Genes: 1316931.3.292.peg or 1316931.3.411.peg or 1316931.3.416.peg

3. dethiobiotin synthase, EC 6.3.3.3
   ATP + CO2 + 7,8-Diaminononanoate -> ADP + Dethiobiotin + 3 H+ + phosphate  (cytosol)
   Genes: 1316931.3.415.peg

4. biotin-[acetyl-CoA-carboxylase] ligase, irreversible, EC 6.2.1.11, 6.3.4.9, 6.3.4.10, 6.3.4.11, 6.3.4.15
   Biotinyl-5-AMP + Diphosphate -> ATP + Biotin + H+  (cytosol)
   Genes: g.31994.CDS.1307

5. biotin-carboxyl-carrier-protein:carbon-dioxide ligase (ADP-forming)
   Holocarboxylase (biotin covalent bound to Lys residue of apoC) + ATP + Bicarbonate -> ADP + Carboxybiotin-carboxyl-carrier protein + H+ + phosphate  (cytosol)
   Genes: g.31994.CDS.1285 and (g.31994.CDS.644 or g.31994.CDS.1887) and g.31994.CDS.1307 and g.31994.CDS.1307

Subsystem: Biotin metabolism